Cobalamin transport and metabolism - Calothrix sp. PCC 7507
KEGG pathway calo04980
Organism: Calothrix sp. PCC 7507 (Prokaryotes > Bacteria > Cyanobacteriota > Calothrix)
Projected from a reference pathway through KEGG orthologs, so not all of it need apply to this organism.
Class: Organismal Systems > Digestive system

Interactions and regulation (reference wiring, genes placed by orthology):
- Cal7507_0216 [MMAB] activates Cob(II)alamin by binding.

Genes:
- Cal7507_0216: cob(I)yrinic acid a,c-diamide adenosyltransferase [K00798; EC 2.5.1.17]
- Cal7507_0968: methionine synthase (B12-dependent) [K00548; EC 2.1.1.13]
